NT5072 (franciscozorrilla/melanie_screen_GEMs): Fatty acid activation
Organism: an organism or community that the file does not name
5 reactions.
The model file names no subsystems; reactions are grouped by the subsystem or pathway that their identifiers have in BiGG, VMH, KEGG or MetaCyc, so a group may be only a fragment of its pathway.

- ATP + CoA + Hexadecanoate (n-C16:0) -> AMP + Palmitoyl-CoA (n-C16:0CoA) + Diphosphate in the cytosol. Fatty acid  CoA ligase  hexadecanoate (EC 6.2.1.3), no gene assigned.
- ATP + CoA + Hexadecenoate (n-C16:1) -> AMP + Hexadecenoyl-CoA (n-C16:1CoA) + Diphosphate in the cytosol. Fatty acid  CoA ligase  hexadecenoate, no gene assigned.
- ATP + CoA + Octadecanoate (n-C18:0) -> AMP + Diphosphate + Stearoyl-CoA (n-C18:0CoA) in the cytosol. Fatty acid  CoA ligase  octadecanoate (EC 6.2.1.3), no gene assigned.
- ATP + CoA + Octadecenoate (n-C18:1) -> AMP + Octadecenoyl-CoA (n-C18:1CoA) + Diphosphate in the cytosol. Fatty acid  CoA ligase  octadecenoate, no gene assigned.
- ATP + CoA + Arachidic acid -> AMP + Diphosphate + Arachidyl coenzyme A in the cytosol. Fatty-acid--CoA ligase, no gene assigned.